# Degradation of aromatic compounds - Rhodothermus marinus DSM 4252
KEGG pathway rmr01220
Organism: Rhodothermus marinus DSM 4252 (Prokaryotes > Bacteria > Rhodothermota > Rhodothermus)
Genes are placed on KEGG's reference pathway by orthology. The organism may not use every step.
Class: Pathway map

Microorganisms are known to be capable of degrading diverse chemical substances including man-made chemicals in the environment that are mostly aromatic compounds. This diagram illustrates combination patterns of reaction modules for biodegradation of aromatic compounds, consisting of three main types of ring dihydroxylation modules, followed by meta- or ortho-cleavage modules, together with an optional preprocessing module for converting methyl group to carboxyl group on the aromatic ring.

Reactions
* Catechol => 2-Hydroxymuconate semialdehyde. Catechol + Oxygen <=> 2-Hydroxymuconate semialdehyde (R00816, EC 1.13.11.2). Catalysed by catechol 2,3-dioxygenase: Rmar_2383.
* 4-Methylcatechol => 2-Hydroxy-5-methyl-cis,cis-muconic semialdehyde. 4-Methylcatechol + Oxygen <=> 2-Hydroxy-5-methyl-cis,cis-muconic semialdehyde (R05295, EC 1.13.11.2). Catalysed by catechol 2,3-dioxygenase: Rmar_2383.
* 2-Hydroxy-6-ketononatrienedioate => 2-Hydroxy-2,4-pentadienoate. 2-Hydroxy-6-ketononatrienedioate + H2O <=> 2-Hydroxy-2,4-pentadienoate + Fumarate (R06789, EC 3.7.1.14). Catalysed by 2-hydroxy-6-oxonona-2,4-dienedioate hydrolase: Rmar_0379.
* Succinate + 2-Hydroxy-2,4-pentadienoate => 2-Hydroxy-6-oxonona-2,4-diene-1,9-dioate. 2-Hydroxy-2,4-pentadienoate + Succinate <=> 2-Hydroxy-6-oxonona-2,4-diene-1,9-dioate + H2O (R02603, EC 3.7.1.14). Catalysed by 2-hydroxy-6-oxonona-2,4-dienedioate hydrolase: Rmar_0379.
* 2,3-Dihydroxytoluene => 2-Hydroxy-6-keto-2,4-heptadienoate. 2,3-Dihydroxytoluene + Oxygen <=> 2-Hydroxy-6-keto-2,4-heptadienoate (R04089, EC 1.13.11.2). Catalysed by catechol 2,3-dioxygenase: Rmar_2383.
* 3-Vinylcatechol => 2-Hydroxy-6-oxoocta-2,4,7-trienoate. 3-Vinylcatechol + Oxygen <=> 2-Hydroxy-6-oxoocta-2,4,7-trienoate (R05404, EC 1.13.11.2). Catalysed by catechol 2,3-dioxygenase: Rmar_2383.
* 1-Hydroxymethylnaphthalene => 1-Naphthaldehyde. 1-Hydroxymethylnaphthalene + NAD+ <=> 1-Naphthaldehyde + NADH + H+ (R06917, EC 1.1.1.1). Catalysed by alcohol dehydrogenase, propanol-preferring: Rmar_0121.
* (2-Naphthyl)methanol => 2-Naphthaldehyde. (2-Naphthyl)methanol + NAD+ <=> 2-Naphthaldehyde + NADH + H+ (R06927, EC 1.1.1.1). Catalysed by alcohol dehydrogenase, propanol-preferring: Rmar_0121.
